(R)-cysteate degradation in an organism or community that the file does not name
Subsystem of 370_genome (pavan-kumar-s/community_modelling), a genome-scale metabolic model of an organism or community that the file does not name. It holds 7 reactions and 2 genes.

reaction | equation | compartment | EC | gene rule | PMID
rxn00260_c0: L-Aspartate:2-oxoglutarate aminotransferase | 2-Oxoglutarate + L-Aspartate ⇌ L-Glutamate + Oxaloacetate | cytosol | 2.6.1.1 | NODE_2_529718_528534 or NODE_3_447652_446558 | -
rxn00493_c0: L-Phenylalanine:2-oxoglutarate aminotransferase | 2-Oxoglutarate + L-Phenylalanine ⇌ L-Glutamate + Phenylpyruvate | cytosol | 2.6.1.1, 2.6.1.57, 2.6.1.27 | NODE_2_529718_528534 or NODE_3_447652_446558 | -
rxn00527_c0: L-Tyrosine:2-oxoglutarate aminotransferase | 2-Oxoglutarate + L-Tyrosine ⇌ L-Glutamate + p-hydroxyphenylpyruvate | cytosol | 2.6.1.1 | NODE_2_529718_528534 or NODE_3_447652_446558 | -
rxn00647_c0: L-Cysteine:2-oxoglutarate aminotransferase | 2-Oxoglutarate + L-Cysteine ⇌ L-Glutamate + Mercaptopyruvate | cytosol | 2.6.1.1 | NODE_2_529718_528534 or NODE_3_447652_446558 | -
rxn01757_c0: L-Cysteate:2-oxoglutarate aminotransferase | 2-Oxoglutarate + L-Cysteate ⇌ L-Glutamate + 3-Sulfopyruvate | cytosol | 2.6.1.1 | NODE_2_529718_528534 or NODE_3_447652_446558 | -
rxn01906_c0: 3-Sulfino-L-alanine:2-oxoglutarate aminotransferase | 2-Oxoglutarate + 3-Sulfinoalanine ⇌ L-Glutamate + 3-Sulfinopyruvate | cytosol | 2.6.1.1 | NODE_2_529718_528534 or NODE_3_447652_446558 | -
rxn15507_c0: L-erythro-4-Hydroxyglutamate:2-oxoglutarate aminotransferase | 2-Oxoglutarate + (2S,4R)-2-amino-4-hydroxypentanedioate ⇌ L-Glutamate + (2R)-2-hydroxy-4-oxopentanedioate | cytosol | 2.6.1.1 | NODE_2_529718_528534 or NODE_3_447652_446558 | -

Genes: NODE_2_529718_528534, NODE_3_447652_446558